beta-Lactam resistance - Mycobacterium tuberculosis CDC1551
KEGG pathway mtc01501
Organism: Mycobacterium tuberculosis CDC1551 (Prokaryotes > Bacteria > Actinomycetota > Mycobacterium)
Projected from a reference pathway through KEGG orthologs, so not all of it need apply to this organism.
Class: Human Diseases > Drug resistance: antimicrobial

[Interactions and regulation (reference wiring, genes placed by orthology)]
  bla inhibits beta-Lactam antibiotics.
  beta-Lactam antibiotics inhibits MT2221 [ftsI].
  beta-Lactam antibiotics indirectly activates MT3767 [oppA] group (MT3767 [oppA], MT3766 [oppB], MT3765 [oppC], MT3764 [oppF]).
  beta-Lactam antibiotics activates MT1893 [blaR1].
  MT1893 [blaR1] inhibits MT1894 [blaI].
  MT1894 [blaI] represses expression of bla.
  MT3767 [oppA] group indirectly activates MT0251 [nagZ].
  MT0251 [nagZ] indirectly inhibits MT1894 [blaI].

[Genes]
  MT0251: lipoprotein, putative [K01207; EC 3.2.1.52]
  MT3767: peptide ABC transporter, peptide-binding protein [K15580]
  MT3766: peptide ABC transporter, permease protein [K15581]
  MT3765: peptide ABC transporter, permease protein [K15582]
  MT3764: peptide ABC transporter, ATP-binding protein, putative [K10823, K15583]
  MT1893: conserved hypothetical protein [K02172]
  MT1894: conserved hypothetical protein [K02171]
  bla (MT2128): beta-lactamase [K17836; EC 3.5.2.6]
  MT2221: penicillin-binding protein [K03587; EC 3.4.16.4]

[Modules complete in this genome]
  beta-Lactam resistance, Bla system (M00627)
